Phosphonate and phosphinate metabolism in Stanieria cyanosphaera (strain ATCC 29371 / PCC 7437)
Subsystem of Path2Models BMID000000142565, a genome-scale metabolic model of Stanieria cyanosphaera (strain ATCC 29371 / PCC 7437). It holds 1 reaction and 1 gene.
The model assigns no subsystems; reactions are grouped by the KEGG pathway of their KEGG reaction, so a group may be only a fragment of its pathway. Arrows are two-way because the pipeline did not curate directions.

1. acetyl-CoA:demethylphosphinothricin N-acetyltransferase, EC 2.3.1.-
   H(+) + CoA + N-acetyl demethylphosphinothricin <=> acetyl-CoA(4-) + demethyl-phosphinothricin  (intracellular)
   Genes: Sta7437_0393